One subsystem of AGORA2 Escherichia coli 1 2741, a genome-scale metabolic model of Escherichia coli 1 2741, version 2.01: 185 reactions and 4 genes.

reaction | equation | compartment | EC | gene rule | PMID
1-hydroxy S-ibuprofen beta-glucuronidase | 1-hydroxy S-ibuprofen-glucuronide + H2O => 1-hydroxy S-ibuprofen + D-glucuronate + H+ | cytosol | - | 869669.4.2837_56.peg | -
1-OH-midazolam-glucuronide beta-glucuronidase | 1-OH-midazolam-glucuronide + H2O => 1-OH-midazolam + D-glucuronate | cytosol | - | 869669.4.2837_56.peg | -
2-hydroxy-atorvastatin-acyl-glucuronide beta-glucuronidase | 2-hydroxy-atorvastatin-acyl-glucuronide + H2O => 2-hydroxy-atorvastatin-acid / ortho-hydroxy-atorvastatin acid + D-glucuronate + H+ | cytosol | - | 869669.4.2837_56.peg | -
2-hydroxy-atorvastatin-lactone-glucuronide beta-glucuronidase | 2-hydroxy-atorvastatin-lactone-glucuronide + H2O => 2-hydroxy-atorvastatin-lactone / ortho-hydroxy-atorvastatin lactone + D-glucuronate | cytosol | - | 869669.4.2837_56.peg | -
2-hydroxy-S-ibuprofen beta-glucuronidase | 2-hydroxy S-ibuprofen-glucuronide + H2O => 2-hydroxy-S-ibuprofen + D-glucuronate + H+ | cytosol | - | 869669.4.2837_56.peg | -
2-Hydroxy Carbamazepine Glucuronide beta-glucuronidase | 2-Hydroxy Carbamazepine Glucuronide + H2O => 2-Hydroxycarbamazepine + D-glucuronate | cytosol | - | 869669.4.2837_56.peg | -
2-Hydroxymetronidazole Glucuronide beta-glucuronidase | 2-Hydroxymetronidazole Glucuronide + H2O => 2-Hydroxymetronidazole + D-glucuronate | cytosol | - | 869669.4.2837_56.peg | -
3-hydroxy S-ibuprofen beta-glucuronidase | 3-hydroxy S-ibuprofen-glucuronide + H2O => 3-hydroxy S-ibuprofen + D-glucuronate + H+ | cytosol | - | 869669.4.2837_56.peg | -
3-Hydroxy Carbamazepine Glucuronide beta-glucuronidase | 3-Hydroxy Carbamazepine Glucuronide + H2O => 3-Hydroxycarbamazepine + D-glucuronate | cytosol | - | 869669.4.2837_56.peg | -
3-Hydroxydesloratadine Glucuronide beta-glucuronidase | 3-Hydroxydesloratadine Glucuronide + H2O => 3-Hydroxydesloratadine + D-glucuronate | cytosol | - | 869669.4.2837_56.peg | -
3-Hydroxy N-Desethylamiodarone Glucuronide (3-Hydroxy_MDEA_Glc) (M15) beta-glucuronidase | 3-Hydroxy N-Desethylamiodarone Glucuronide (3-Hydroxy_MDEA_Glc) (M15) + H2O => 3-Hydroxy N-Desethylamiodarone (3-Hydroxy_MDEA) (M8) + D-glucuronate | cytosol | - | 869669.4.2837_56.peg | -
3-Hydroxymorphinan O-Glucuronide beta-glucuronidase | 3-Hydroxymorphinan O-Glucuronide + H2O => 3-Hydroxymorphinan + D-glucuronate | cytosol | - | 869669.4.2837_56.peg | -
4-Dehydroxytempol 1-O-Glucuronide beta-glucuronidase | 4-Dehydroxytempol 1-O-Glucuronide + H2O => 4-Dehydroxytempol + D-glucuronate + H+ | cytosol | - | 869669.4.2837_56.peg | -
4-OH-midazolam-glucuronide beta-glucuronidase | 4-OH-midazolam-glucuronide + H2O => 4-OH-midazolam + D-glucuronate | cytosol | - | 869669.4.2837_56.peg | -
4-Hydroxydiclofenac Glucuronide beta-glucuronidase | 4-Hydroxydiclofenac Glucuronide + H2O => 4-Hydroxydiclofenac + D-glucuronate + H+ | cytosol | - | 869669.4.2837_56.peg | -
4-Hydroxybenzyl Ketoprofen Glucuronide beta-glucuronidase | 4-Hydroxybenzyl Ketoprofen Glucuronide + H2O => 4-Hydroxybenzyl Ketoprofen + D-glucuronate + H+ | cytosol | - | 869669.4.2837_56.peg | -
4-Hydroxy Levamisole Glucuronide beta-glucuronidase | 4-Hydroxy Levamisole Glucuronide + H2O => 4-Hydroxy Levamisole (M1) + D-glucuronate | cytosol | - | 869669.4.2837_56.peg | -
4-Hydroxymethamphetamine Glucuronide beta-glucuronidase | 4-Hydroxymethamphetamine Glucuronide + H2O => 4-Hydroxymethamphetamine + D-glucuronate + H+ | cytosol | - | 869669.4.2837_56.peg | -
4-Hydroxypropranolol Glucuronide beta-glucuronidase | 4-Hydroxypropranolol Glucuronide + H2O => 4-Hydroxypropanolol + D-glucuronate | cytosol | - | 869669.4.2837_56.peg | -
4-Hydroxy Triazolam Glucuronide beta-glucuronidase | 4-Hydroxy Triazolam Glucuronide + H2O => 4-Hydroxytriazolam + D-glucuronate | cytosol | - | 869669.4.2837_56.peg | -
4-Hydroxyvoriconazole Glucuronide beta-glucuronidase | 4-Hydroxyvoriconazole Glucuronide + H2O => 4-Hydroxyvoriconazole + D-glucuronate + H+ | cytosol | - | 869669.4.2837_56.peg | -
Dihydrouracil Dehydrogenase (NADP) (5,6-dihydro-fluorouracil) | 5,6-Dihydro-5-fluorouracil + NADP+ <=> 5-Fluorouracil + H+ + NADPH | cytosol | - | 869669.4.2243_36.peg | -
5-hydroxy-fluvastatin-glucuronide beta-glucuronidase | 5-hydroxy-fluvastatin-glucuronide + H2O => 5-hydroxy-fluvastatin + D-glucuronate | cytosol | - | 869669.4.2837_56.peg | -
5-Hydroxy-Sulfapyridine-O-Glucuronide beta-glucuronidase | 5-Hydroxy-Sulfapyridine-O-Glucuronide + H2O => 5-Hydroxy-Sulfapyridine + D-glucuronate + H+ | cytosol | - | 869669.4.2837_56.peg | -
6-beta-OH-gliclazide-glucuronide beta-glucuronidase | 6-beta-OH-gliclazide-glucuronide + H2O => 6-beta-OH-gliclazide + D-glucuronate | cytosol | - | 869669.4.2837_56.peg | -
6-hydroxy-fluvastatin-glucuronide beta-glucuronidase | 6-hydroxy-fluvastatin-glucuronide + H2O => 6-hydroxy-fluvastatin + D-glucuronate | cytosol | - | 869669.4.2837_56.peg | -
7-beta-OH-gliclazide beta-glucuronidase | 7-beta-OH-gliclazide-glucuronide + H2O => 7-beta-OH-gliclazide + D-glucuronate | cytosol | - | 869669.4.2837_56.peg | -
7-hydroxy-Efavirenz Glucuronide beta-glucuronidase | 7-hydroxy-Efavirenz Glucuronide + H2O => 7-hydroxy-Efavirenz + D-glucuronate + H+ | cytosol | - | 869669.4.2837_56.peg | -
8 14-Dihydroxyefavirenz Glucuronide beta-glucuronidase | 8,14-Dihydroxyefavirenz Glucuronide + H2O => 8,14-Dihydroxyefavirenz + D-glucuronate + H+ | cytosol | - | 869669.4.2837_56.peg | -
8-hydroxy-Efavirenz Glucuronide beta-glucuronidase | 8-hydroxy-Efavirenz Glucuronide + H2O => 8-hydroxy-Efavirenz + D-glucuronate + H+ | cytosol | - | 869669.4.2837_56.peg | -
5-aminosalicylic acid acetylation | 5-Aminosalicylic Acid (Mesalamine) + Acetyl-CoA => N-Acetyl-5-Aminosalicylic Acid + CoA | cytosol | - | 869669.4.880_48.peg | -
Acetaminophen glucuronide beta-glucuronidase | Acetaminophen glucuronide + H2O => acetaminophen/ paracetamol + D-glucuronate | cytosol | - | 869669.4.2837_56.peg | -
Acetaminophen Glucuronide beta-glucuronidase | Acetaminophen Glucuronide + H2O => acetaminophen/ paracetamol + D-glucuronate | cytosol | - | 869669.4.2837_56.peg | -
Acetyl 4-Aminobenzoylglycine Glucuronide beta-glucuronidase | Acetyl 4-Aminobenzoylglycine Glucuronide + H2O => Acetyl 4-Aminobenzoylglycine + D-glucuronate | cytosol | - | 869669.4.2837_56.peg | -
Glycerone Phosphate Phosphohydrolase (Fostamatinib), periplasmatic | O2 [periplasm] + R788 (Fostamatinib) [periplasm] => CO2 [periplasm] + H+ [cytosol] + phosphate [cytosol] + R406 [periplasm] | several | - | - | -
4-Hydroxyalprazolam Glucuronide beta-glucuronidase | 4-Hydroxyalprazolam Glucuronide + H2O => 4-Hydroxyalprazolam + D-glucuronate | cytosol | - | 869669.4.2837_56.peg | -
Alpha-Hydroxyalprazolam Glucuronide beta-glucuronidase | Alpha-Hydroxyalprazolam Glucuronide + H2O => Alpha-Hydroxyalprazolam + D-glucuronate | cytosol | - | 869669.4.2837_56.peg | -
Desmethylalfentanil Glucuronide (AM14 Glucuronide) beta-glucuronidase | Desmethylalfentanil Glucuronide (AM14 Glucuronide) + H2O => Desmethylalfentanil (AM14) + D-glucuronate + H+ | cytosol | - | 869669.4.2837_56.peg | -
AM1c-glucuronide (cyclosporine) beta-glucuronidase | AM1c-glucuronide (cyclosporine) + H2O => AM1c (cyclosporine) + D-glucuronate | cytosol | - | 869669.4.2837_56.peg | -
N-(4-Hydroxyphenyl)Propanamide Glucuronide (AM5 Glucuronide) beta-glucuronidase | N-(4-Hydroxyphenyl)Propanamide Glucuronide (AM5 Glucuronide) + H2O => N-(4-Hydroxyphenyl)Propanamide (AM5) + D-glucuronate + H+ | cytosol | - | 869669.4.2837_56.peg | -
Desmethylnoralfentanil Glucuronide (AM6 Glucuronide) beta-glucuronidase | Desmethylnoralfentanil Glucuronide (AM6 Glucuronide) + H2O => Desmethylnoralfentanil (AM6) + D-glucuronate + H+ | cytosol | - | 869669.4.2837_56.peg | -
Carboxylamiodarone Glucuronide (M19) beta-glucuronidase | Carboxylamiodarone Glucuronide (M19) + H2O => Carboxylamiodarone (M12) + D-glucuronate + H+ | cytosol | - | 869669.4.2837_56.peg | -
Amiodarone Glucuronide (M16) beta-glucuronidase | Amiodarone Glucuronide (M16) + H2O => Amiodarone + D-glucuronate + H+ | cytosol | - | 869669.4.2837_56.peg | -
Amantadine M6 Glucuronide beta-glucuronidase | Amantadine M6 Glucuronide + H2O => Oxidation Product Of M3 M6 + D-glucuronate | cytosol | - | 869669.4.2837_56.peg | -
4-Aminobenzoylglycine Glucuronide beta-glucuronidase | 4-Aminobenzoylglycine Glucuronide + H2O => 4-Aminobenzoylglycine + D-glucuronate | cytosol | - | 869669.4.2837_56.peg | -
atorvastatin-acyl-glucuronide / G2 beta-glucuronidase | atorvastatin-acyl-glucuronide / G2 => atorvastatin-lactone + D-glucuronate | cytosol | - | 869669.4.2837_56.peg | -
atorvastatin-ether-glucuronide -G1 beta-glucuronidase | atorvastatin-ether-glucuronide -G1 + 2 H2O => atorvastatin-acid + 2 D-glucuronate | cytosol | - | 869669.4.2837_56.peg | -
atorvastatin-lactone-ether-glucuronide / G3 beta-glucuronidase | atorvastatin-lactone-ether-glucuronide / G3 + H2O => atorvastatin-lactone + D-glucuronate | cytosol | - | 869669.4.2837_56.peg | -
Bis-(P-Hydroxy-Phenyl)-Pyridyl-2-Methane Glucuronide beta-glucuronidase | Bis-(P-Hydroxy-Phenyl)-Pyridyl-2-Methane Glucuronide + H2O => (Bis-(P-Hydroxyphenyl)-Pyridyl-2-Methane + D-glucuronate + H+ | cytosol | - | 869669.4.2837_56.peg | -
BILR M10 beta-glucuronidase | BILR M10 + H2O => BILR 355 + D-glucuronate + H+ | cytosol | - | 869669.4.2837_56.peg | -
BILR M12 beta-glucuronidase | BILR M12 + H2O => BILR M7 + D-glucuronate + H+ | cytosol | - | 869669.4.2837_56.peg | -
BILR M15 beta-glucuronidase | BILR M15 + H2O => BILR M14 + D-glucuronate + H+ | cytosol | - | 869669.4.2837_56.peg | -
BILR M16 beta-glucuronidase | BILR M16 + H2O => BILR 355 + D-glucuronate + H+ | cytosol | - | 869669.4.2837_56.peg | -
Bosentan Glucuronide beta-glucuronidase | Bosentan Glucuronide + H2O => Bosentan + D-glucuronate + H+ | cytosol | - | 869669.4.2837_56.peg | -
Benzoic Acid Glucuronide beta-glucuronidase | Benzoic Acid Glucuronide + H2O => benzoate + D-glucuronate + H+ | cytosol | - | 869669.4.2837_56.peg | -
Chloramphenicol Microbiota nitroreduction, periplasmatic | Chloramphenicol [periplasm] + H+ [cytosol] + NADPH [cytosol] <=> H2O [cytosol] + NADP+ [cytosol] + Nitrosochloramphenicol [periplasm] | several | - | - | -
S-carboxy ibuprofen beta-glucuronidase | S-carboxy ibuprofen glucuronide + H2O => S-carboxy ibuprofen + D-glucuronate + H+ | cytosol | - | 869669.4.2837_56.peg | -
Carbamazepine Glucuronide beta-glucuronidase | Carbamazepine Glucuronide + H2O => Carbamazepine + D-glucuronate | cytosol | - | 869669.4.2837_56.peg | -
Cytochrome Cbb3 oxidase (Ubiquinol), periplasmatic | 4 H+ [cytosol] + 0.5 O2 [cytosol] + Ubiquinol-8 [cytosol] => H2O [cytosol] + 4 H+ [periplasm] + Ubiquinone-8 [cytosol] | several | - | - | -
CD6168 Glucuronide beta-glucuronidase | CD6168 Glucuronide + H2O => CD6168 + D-glucuronate + 2 H+ | cytosol | - | 869669.4.2837_56.peg | -
Chloramphenicol 3-Glucuronide beta-glucuronidase | Chloramphenicol 3-Glucuronide + H2O => Chloramphenicol + D-glucuronate | cytosol | - | 869669.4.2837_56.peg | -
Carboxycelecoxib Glucuronide beta-glucuronidase | Carboxycelecoxib Glucuronide + H2O => Carboxycelecoxib + D-glucuronate + H+ | cytosol | - | 869669.4.2837_56.peg | -
Celecoxib Glucuronide beta-glucuronidase | Celecoxib Glucuronide + H2O => Celecoxib + D-glucuronate | cytosol | - | 869669.4.2837_56.peg | -
Clopidogrel Acyl-Beta-D-Glucuronide beta-glucuronidase | Clopidogrel Acyl-Beta-D-Glucuronide + H2O => Clopidogrel Carboxylic Acid + D-glucuronate | cytosol | - | 869669.4.2837_56.peg | -
cerivastatin-M1-glucuronide beta-glucuronidase | cerivastatin-M1-glucuronide + H2O => cerivastatin-M1 + D-glucuronate | cytosol | - | 869669.4.2837_56.peg | -
cerivastatin-M23-glucuronide beta-glucuronidase | cerivastatin-M23-glucuronide + H2O => cerivastatin-M23 + D-glucuronate | cytosol | - | 869669.4.2837_56.peg | -
Clonazepam Microbiota nitroreduction, periplasmatic | Clonazepam [periplasm] + 3 H+ [cytosol] + 3 NADPH [cytosol] <=> 7-Aminoclonazepam [periplasm] + 2 H2O [cytosol] + 3 NADP+ [cytosol] | several | - | - | -
Deaminated Amiodarone Glucuronide (M14) beta-glucuronidase | Deaminated Amiodarone Glucuronide (M14) + H2O => Deaminated Amiodarone (M5) + D-glucuronate | cytosol | - | 869669.4.2837_56.peg | -
Diclofenac Acyl Glucuronide beta-glucuronidase | Diclofenac Acyl Glucuronide + H2O => Diclofenac + D-glucuronate + H+ | cytosol | - | 869669.4.2837_56.peg | -
Di-N-Desethylamiodarone Glucuronide Conjugate (DDEA_Glc) beta-glucuronidase | Di-N-Desethylamiodarone Glucuronide Conjugate (DDEA_Glc) + H2O => Di-N-Desethylamiodarone (DDEA) + D-glucuronate | cytosol | - | 869669.4.2837_56.peg | -
Desmethylastemozole Glucuronide beta-glucuronidase | Desmethylastemozole Glucuronide + H2O => Desmethylastemizole + D-glucuronate | cytosol | - | 869669.4.2837_56.peg | -
Digoxin 16-Glucuronide beta-glucuronidase | Digoxin 16-Glucuronide + H2O => Digoxin + D-glucuronate + H+ | cytosol | - | 869669.4.2837_56.peg | -
Deleobuvir Glucuronide beta-glucuronidase | Deleobuvir Glucuronide + H2O => Deleobuvir + D-glucuronate + 2 H+ | cytosol | - | 869669.4.2837_56.peg | -
Donepezil Metabolite M11 beta-glucuronidase | Donepezil Metabolite M11 + H2O => 6-O-Desmethyldonepezil + D-glucuronate | cytosol | - | 869669.4.2837_56.peg | -
Donepezil Metabolite M12 beta-glucuronidase | Donepezil Metabolite M12 + H2O => 5-O-Desmethyl Donepezil + D-glucuronate | cytosol | - | 869669.4.2837_56.peg | -
Donepezil Metabolite M13 beta-glucuronidase | Donepezil Metabolite M13 + H2O => Donepezil Metabolite M9 + D-glucuronate | cytosol | - | 869669.4.2837_56.peg | -
Donepezil Metabolite M14 beta-glucuronidase | Donepezil Metabolite M14 + H2O => Donepezil Metabolite M9 + D-glucuronate | cytosol | - | 869669.4.2837_56.peg | -
Etravarine Dihydroxylated Glucuronide beta-glucuronidase | Etravarine Dihydroxylated Glucuronide + H2O => Etravarine Dihydroxylated (M4, M5, M6) + D-glucuronate + H+ | cytosol | - | 869669.4.2837_56.peg | -
Dihydroxyvoriconazole Glucuronide beta-glucuronidase | Dihydroxyvoriconazole Glucuronide + H2O => Dihydroxyvoriconazole + D-glucuronate + H+ | cytosol | - | 869669.4.2837_56.peg | -
Dextrorphan O-Glucuronide beta-glucuronidase | Dextrorphan O-Glucuronide + H2O => Dextrorphan + D-glucuronate + H+ | cytosol | - | 869669.4.2837_56.peg | -
Efavirenz Glucuronide beta-glucuronidase | Efavirenz Glucuronide + H2O => Efavirenz + D-glucuronate + H+ | cytosol | - | 869669.4.2837_56.peg | -
Eltrombopag Glucuronide (M2) beta-glucuronidase | Eltrombopag Glucuronide (M2) + H2O => Eltrombopag + D-glucuronate + H+ | cytosol | - | 869669.4.2837_56.peg | -
Eltrombopag M4 (Glucuronide Conjugate) beta-glucuronidase | Eltrombopag M4 (Glucuronide Conjugate) + H2O => D-glucuronate + H+ + Sb_Y (Intermediate Of M4) | cytosol | - | 869669.4.2837_56.peg | -
Estradiol-17-glucuronide beta-glucuronidase | 17beta-estradiol 3-glucosiduronic acid + H2O => Estradiol c + D-glucuronate + H+ | cytosol | - | 869669.4.2837_56.peg | -
Estriol-16-glucuronide beta-glucuronidase | 16-Glucuronide-estriol + H2O => Estriol c + D-glucuronate + H+ | cytosol | - | 869669.4.2837_56.peg | -
Estrone-3-glucuronide beta-glucuronidase | estrone 3-glucosiduronic acid + H2O => Estrone cytosol + D-glucuronate + H+ | cytosol | - | 869669.4.2837_56.peg | -
Ezetimibe Glucuronide beta-glucuronidase | Ezetimibe Glucuronide + H2O => Ezetimibe + D-glucuronate | cytosol | - | 869669.4.2837_56.peg | -
Cytosine Deaminase (5-Fluorocytosine) | 5-Fluorocytosine + H2O + H+ => 5-Fluorouracil + Ammonium | cytosol | - | 869669.4.1491.peg | -
Cytosine Deaminase (5-Fluorocytosine), periplasmatic | 5-Fluorocytosine + H2O + H+ => 5-Fluorouracil + Ammonium | periplasm | - | - | -
fluvstatin-glucuronide beta-glucuronidase | fluvstatin-glucuronide + H2O => fluvastatin + D-glucuronate | cytosol | - | 869669.4.2837_56.peg | -
des-isopropyl-dihydro-fluvastatin-tetranor-glucuronide beta-glucuronidase | des-isopropyl-dihydro-fluvastatin-tetranor-glucuronide + H2O => des-isopropyl-dihydro-fluvastatin-tetranor + D-glucuronate | cytosol | - | 869669.4.2837_56.peg | -
Galantamine Glucuronide beta-glucuronidase | Galantamine Glucuronide + H2O => D-glucuronate + Galantamine | cytosol | - | 869669.4.2837_56.peg | -
Gemfibrozil 1-O-Beta-Glucuronide beta-glucuronidase | Gemfibrozil 1-O-Beta-Glucuronide + H2O => D-glucuronate + Gemfibrozil + H+ | cytosol | - | 869669.4.2837_56.peg | -
M3 Glucuronide beta-glucuronidase | M3 Glucuronide + H2O => D-glucuronate + Gemfibrozil M3 (Benzoic Acid Metabolite) + H+ | cytosol | - | 869669.4.2837_56.peg | -
M2 Glucuronide beta-glucuronidase | M2 Glucuronide + H2O => D-glucuronate + Gemfibrozil M2 (Benzyl Alcohol Metabolite) + H+ | cytosol | - | 869669.4.2837_56.peg | -
M1 Glucuronide beta-glucuronidase | M1 Glucuronide + H2O => D-glucuronate + Gemfibrozil M1 (4-Ring Hydroxylated Metabolite) + H+ | cytosol | - | 869669.4.2837_56.peg | -
glucuronide-thiomethyl-acetaminophen conjugate beta-glucuronidase | glucuronide-thiomethyl-acetaminophen conjugate + H2O => D-glucuronate + thiomethyl-conjugate-acetaminophen | cytosol | - | 869669.4.2837_56.peg | -
H+/K+ Gastric/Non-Gastric P-ATPase And ABC ATPase, periplasmatic | ATP [cytosol] + H2O [cytosol] + potassium [periplasm] => ADP [cytosol] + H+ [periplasm] + potassium [cytosol] + phosphate [cytosol] | several | 3.6.3.10, 3.6.3.12 | - | -
Hesperetin 3 7-Diglucuronide beta-glucuronidase | H2O + Hesperetin 3,7-Diglucuronide => D-glucuronate + Hesperetin 7-O-Glucuronide (Aglycone Of Hesperidin) | cytosol | - | 869669.4.2837_56.peg | -
Hesperetin 7-O-Glucuronide (Aglycone Of Hesperidin) beta-glucuronidase | H2O + Hesperetin 7-O-Glucuronide (Aglycone Of Hesperidin) => D-glucuronate + Hesperetin | cytosol | - | 869669.4.2837_56.peg | -
Hesperetin 3 7-Diglucuronide beta-glucuronidase | H2O + Hesperetin 3,7-Diglucuronide => D-glucuronate + Hesperetin 3-O-Glucuronide (Aglycone Of Hesperidin) | cytosol | - | 869669.4.2837_56.peg | -
Hesperetin 3-O-Glucuronide (Aglycone Of Hesperidin) beta-glucuronidase | H2O + Hesperetin 3-O-Glucuronide (Aglycone Of Hesperidin) => D-glucuronate + Hesperetin | cytosol | - | 869669.4.2837_56.peg | -
Hesperetin 3-O-Glucuronide 7-Sulfate beta-glucuronidase | H2O + Hesperetin 3-O-Glucuronide 7-Sulfate => D-glucuronate + H+ + Hesperetin 7-O-Sulfate | cytosol | - | 869669.4.2837_56.peg | -
Hesperetin 7-O-Glucuronide 3-Sulfate beta-glucuronidase | H2O + Hesperetin 7-O-Glucuronide 3-Sulfate => D-glucuronate + H+ + Hesperetin 3-O-Sulfate | cytosol | - | 869669.4.2837_56.peg | -
ibuprofen acyl glucuronide beta-glucuronidase | H2O + ibuprofen acyl glucuronide => D-glucuronate + H+ + ibuprofen-S | cytosol | - | 869669.4.2837_56.peg | -
Indomethacin Glucuronide beta-glucuronidase | H2O + Indomethacin Glucuronide => D-glucuronate + H+ + Indomethacin | cytosol | - | 869669.4.2837_56.peg | -
Indanyl Glucuronide M1 beta-glucuronidase | H2O + Indanyl Glucuronide M1 => D-glucuronate + H+ + Indinavir | cytosol | - | 869669.4.2837_56.peg | -
5-aminosalicylic acid acetylation | Acetyl-CoA + Isoniazid <=> N-Acetylisoniazid + CoA | cytosol | - | 869669.4.880_48.peg | -
Isosorbide 5-Mononitrate 2-Beta-D-Glucuronide beta-glucuronidase | H2O + Isosorbide 5-Mononitrate 2-Beta-D-Glucuronide => D-glucuronate + Isosorbide 5-Mononitrate | cytosol | - | 869669.4.2837_56.peg | -
Ketoprofen Glucuronide beta-glucuronidase | H2O + Ketoprofen Glucuronide => D-glucuronate + H+ + Ketoprofen (2-(3-Benzoylphenyl)Propionic Acid) | cytosol | - | 869669.4.2837_56.peg | -
Losartan-N1-glucuronide beta-glucuronidase | H2O + Losartan-N1-glucuronide => D-glucuronate + H+ + Losartan | cytosol | - | 869669.4.2837_56.peg | -
Losartan-M4 (glucuronide derivative) beta-glucuronidase | H2O + Losartan-M4 (glucuronide derivative) => D-glucuronate + H+ + Losartan-E3174/ losartan-M6 | cytosol | - | 869669.4.2837_56.peg | -
Losartan-N2-glucuronide / Losartan-M7 beta-glucuronidase | H2O + Losartan-N2-glucuronide / Losartan-M7 => D-glucuronate + H+ + Losartan | cytosol | - | 869669.4.2837_56.peg | -
Midazolam-glucuronide beta-glucuronidase | H2O + Midazolam-Glucuronide => D-glucuronate + H+ + Midazolam | cytosol | - | 869669.4.2837_56.peg | -
Midazolam Glucuronide beta-glucuronidase | H2O + Midazolam Glucuronide => D-glucuronate + Midazolam | cytosol | - | 869669.4.2837_56.peg | -
Misonidazole Glucuronide beta-glucuronidase | H2O + Misonidazole Glucuronide => D-glucuronate + Misonidazole | cytosol | - | 869669.4.2837_56.peg | -
Morphine 3-Glucuronide beta-glucuronidase | H2O + Morphine 3-Glucuronide => D-glucuronate + H+ + Morphine | cytosol | - | 869669.4.2837_56.peg | -
Morphine 6-Glucuronide beta-glucuronidase | H2O + Morphine 6-Glucuronide => D-glucuronate + H+ + Morphine | cytosol | - | 869669.4.2837_56.peg | -
Metronidazole Beta-D-Glucuronide beta-glucuronidase | H2O + Metronidazole Beta-D-Glucuronide => D-glucuronate + Metronidazole | cytosol | - | 869669.4.2837_56.peg | -
Nisoldipine (M5) Glucuronide beta-glucuronidase | H2O + Nisoldipine (M5) Glucuronide => D-glucuronate + H+ + Nisoldipine (M5) | cytosol | - | 869669.4.2837_56.peg | -
Norverapamil Glucuronide beta-glucuronidase | H2O + H+ + Norverapamil Glucuronide => D-glucuronate + Norverapamil | cytosol | - | 869669.4.2837_56.peg | -
beta-glucuronidase reaction product export Norverapamil, periplasmatic | Norverapamil [cytosol] => Norverapamil [periplasm] | several | - | - | -
Nitrazepam Microbiota nitroreduction, periplasmatic | 3 H+ [periplasm] + 3 NADPH [cytosol] + Nitrazepam, Benzalin, Neozepam [periplasm] <=> 7-Amino Nitrozepam [periplasm] + 2 H2O [periplasm] + 3 NADP+ [cytosol] | several | - | - | -
N-Hydroxylated Phenacetin Glucuronide beta-glucuronidase | N-Hydroxylated Phenacetin Glucuronide + H2O => N-Hydroxylated Phenacetin + D-glucuronate | cytosol | - | 869669.4.2837_56.peg | -
O-Desmethylepigalantamine Glucuronide beta-glucuronidase | H2O + O-Desmethylepigalantamine Glucuronide => D-glucuronate + O-Desmethylepigalantamine | cytosol | - | 869669.4.2837_56.peg | -
O-Desmethylgalantamine Glucuronide beta-glucuronidase | H2O + O-Desmethylgalantamine Glucuronide => D-glucuronate + O-Desmethylgalantamine | cytosol | - | 869669.4.2837_56.peg | -
Etravarine Monohydroxylated Glucuronide (M7) beta-glucuronidase | H2O + Etravarine Monohydroxylated Glucuronide (M7) => D-glucuronate + H+ + Etravarine Monohydroxylated (M1, M2, M3) | cytosol | - | 869669.4.2837_56.peg | -
Phenobarbital O-Glucuronide beta-glucuronidase | H2O + Phenobarbital O-Glucuronide => D-glucuronate + P-Hydroxyphenobarbital | cytosol | - | 869669.4.2837_56.peg | -
3-(3-Hydroxyphenyl)Propionate Glucuronide beta-glucuronidase | H2O + 3-(3-Hydroxyphenyl)Propionate Glucuronide => D-glucuronate + p-hydroxyphenylpropionic acid | cytosol | - | 869669.4.2837_56.peg | -
Phenacetin Glucuronide beta-glucuronidase | H2O + Phenacetin Glucuronide => N-Hydroxylated Phenacetin + D-glucuronate | cytosol | - | 869669.4.2837_56.peg | -
Probenecid Acyl Beta-D-Glucuronide beta-glucuronidase | H2O + Probenecid Acyl Beta-D-Glucuronide => D-glucuronate + H+ + Probenecid | cytosol | - | 869669.4.2837_56.peg | -
Prontosil Glucuronide beta-glucuronidase | H2O + Prontosil Glucuronide => D-glucuronate + Prontosil | cytosol | - | 869669.4.2837_56.peg | -
Propranolol Glucuronide beta-glucuronidase | H2O + Propranolol Glucuronide => D-glucuronate + Propranolol | cytosol | - | 869669.4.2837_56.peg | -
Paroxetine Mii Glucuronide beta-glucuronidase | H2O + Paroxetine Mii Glucuronide => D-glucuronate + H+ + Paroxetine Mii | cytosol | - | 869669.4.2837_56.peg | -
Paroxetine Mi Glucuronide beta-glucuronidase | H2O + Paroxetine Mi Glucuronide => D-glucuronate + H+ + Paroxetine Mi | cytosol | - | 869669.4.2837_56.peg | -
pitavastatin-glucuronide beta-glucuronidase | 2 H2O + pitavastatin-glucuronide => 2 D-glucuronate + 2 H+ + pitavastatin | cytosol | - | 869669.4.2837_56.peg | -
pravastatin glucuronide beta-glucuronidase | H2O + pravastatin glucuronide => D-glucuronate + pravastatin | cytosol | - | 869669.4.2837_56.peg | -
Lactam N-Glucuronide Of R406 beta-glucuronidase | H2O + Lactam N-Glucuronide Of R406 => D-glucuronate + H+ + R406 | cytosol | - | 869669.4.2837_56.peg | -
Glucuronide R529 beta-glucuronidase | H2O + Glucuronide R529 => D-glucuronate + H+ + R529 | cytosol | - | 869669.4.2837_56.peg | -
Regorafenib-glucuronide beta-glucuronidase | H2O + regorafenib-N-ß-glucuronide => D-glucuronate + H+ + Regorafenib | cytosol | - | 869669.4.2837_56.peg | -
Repaglinide Acyl-Beta-D-Glucuronide beta-glucuronidase | H2O + Repaglinide Acyl-Beta-D-Glucuronide => D-glucuronate + H+ + Repaglinide | cytosol | - | 869669.4.2837_56.peg | -
SKF 104557 Carbamyl Glucuronide beta-glucuronidase | H2O + SKF 104557 Carbamyl Glucuronide => CO2 + D-glucuronate + H+ + SKF 104557 (N-Despropyl Ropinirole) | cytosol | - | 869669.4.2837_56.peg | -
SKF 96990 Glucuronide beta-glucuronidase | H2O + SKF 96990 Glucuronide => D-glucuronate + SKF 96990 | cytosol | - | 869669.4.2837_56.peg | -
SKF 89124 Glucuronide beta-glucuronidase | H2O + SKF 89124 Glucuronide => D-glucuronate + Hydroxy Ropinirole | cytosol | - | 869669.4.2837_56.peg | -
rosuvastatin-glucuronide beta-glucuronidase | 2 H2O + rosuvastatin-glucuronide => 2 D-glucuronate + 2 H+ + rosuvastatin | cytosol | - | 869669.4.2837_56.peg | -
R-6-Hydroxywarfarin Glucuronate beta-glucuronidase | R-6-Hydroxywarfarin Glucuronate + H2O => R-6-Hydroxywarfarin + D-glucuronate + 2 H+ | cytosol | - | 869669.4.2837_56.peg | -
R-7-Hydroxy Warfarin Glucuronate beta-glucuronidase | R-7-Hydroxy Warfarin Glucuronate + H2O => R-7-Hydroxywarfarin + D-glucuronate + 2 H+ | cytosol | - | 869669.4.2837_56.peg | -
R-8-Hydroxywarfarin Glucuronate beta-glucuronidase | R-8-Hydroxywarfarin Glucuronate + H2O => R-8-Hydroxywarfarin + D-glucuronate + 2 H+ | cytosol | - | 869669.4.2837_56.peg | -
SCH 488128 beta-glucuronidase | H2O + SCH 488128 => Ezetimibe + D-glucuronate | cytosol | - | 869669.4.2837_56.peg | -
SCH 57871 Glucuronide beta-glucuronidase | H2O + SCH 57871 Glucuronide => D-glucuronate + SCH 57871 | cytosol | - | 869669.4.2837_56.peg | -
Selenate reductase (2-demethylmenaquinone), periplasmatic | 2-Demethylmenaquinol 8 [cytosol] + selenate [periplasm] => 2-Demethylmenaquinone 8 [cytosol] + H2O [periplasm] + selenite [periplasm] | several | - | - | -
Selenate reductase (Menaquinol), periplasmatic | Menaquinol 8 [cytosol] + selenate [periplasm] => H2O [periplasm] + Menaquinone 8 [cytosol] + selenite [periplasm] | several | - | - | -
Nw 1689 Acyl Glucuronide beta-glucuronidase | H2O + Nw 1689 Acyl Glucuronide => D-glucuronate + H+ + Nw 1689 (N-Dealkylated Safinamide) | cytosol | - | 869669.4.2837_56.peg | -
Sulfathiazole Glucuronide beta-glucuronidase | H2O + Sulfathiazole Glucuronide => D-glucuronate + Sulfathiazole | cytosol | - | 869669.4.2837_56.peg | -
simvastatin-acyl-glucuronide beta-glucuronidase | H2O + simvastatin-acyl-glucuronide => D-glucuronate + H+ + simvastatin dihydroxy acid form | cytosol | - | 869669.4.2837_56.peg | -
2-Sulfamoylacetylphenol Glucuronide beta-glucuronidase | H2O + 2-Sulfamoylacetylphenol Glucuronide => D-glucuronate + H+ + 2-Sulfamoylacetylphenol | cytosol | - | 869669.4.2837_56.peg | -
SN38 glucuronide beta-glucuronidase | H2O + SN38 glucuronide => D-glucuronate + H+ + SN-38 | cytosol | - | 869669.4.2837_56.peg | -
Sulfinpyrazone Glucuronide beta-glucuronidase | H2O + Sulfinpyrazone Glucuronide => D-glucuronate + Sulfinpyrazone | cytosol | - | 869669.4.2837_56.peg | -
Sulfinpyrazone Sulfone Glucuronide beta-glucuronidase | H2O + Sulfinpyrazone Sulfone Glucuronide => D-glucuronate + Sulfinpyrazone Sulfone | cytosol | - | 869669.4.2837_56.peg | -
Sitagliptin M3 (Ether Glucuronide Conjugate Of A Hydroxylated Derivative) beta-glucuronidase | H2O + Sitagliptin M3 (Ether Glucuronide Conjugate Of A Hydroxylated Derivative) => D-glucuronate + Sitagliptin | cytosol | - | 869669.4.2837_56.peg | -
Sitagliptin M4 (N-Carbomyl Glucuronide Conjugate) beta-glucuronidase | H2O + H+ + Sitagliptin M4 (N-Carbomyl Glucuronide Conjugate) => CO2 + D-glucuronate + Sitagliptin | cytosol | - | 869669.4.2837_56.peg | -
S-4-Hydroxywarfarin Glucuronate beta-glucuronidase | S-4-Hydroxywarfarin Glucuronate + H2O => S-4-Hydroxywarfarin + D-glucuronate + 2 H+ | cytosol | - | 869669.4.2837_56.peg | -
S-6-Hydroxywarfarin Glucuronate beta-glucuronidase | S-6-Hydroxywarfarin Glucuronate + H2O => S-6-Hydroxywarfarin + D-glucuronate + 2 H+ | cytosol | - | 869669.4.2837_56.peg | -
N-(2-Methyl-3-Chlorophenyl)-Anthranilic Acid beta-glucuronidase | H2O + N-(2-Methyl-3-Chlorophenyl)-Anthranilic Acid => D-glucuronate + H+ + Tolfenamic Acid | cytosol | - | 869669.4.2837_56.peg | -
Troglitazone Glucuronide beta-glucuronidase | H2O + Troglitazone Glucuronide => D-glucuronate + Troglitazone | cytosol | - | 869669.4.2837_56.peg | -
NAD(P) transhydrogenase, periplasmatic | 2 H+ [periplasm] + NADH [cytosol] + NADP+ [cytosol] => 2 H+ [cytosol] + NAD+ [cytosol] + NADPH [cytosol] | several | 1.6.1.1 | - | -
N-(2-Hydroxymethyl-3-Chlorophenyl)-Anthranilic Acid beta-glucuronidase | H2O + N-(2-Hydroxymethyl-3-Chlorophenyl)-Anthranilic Acid => D-glucuronate + H+ + Tolfenamic Acid 2 | cytosol | - | 869669.4.2837_56.peg | -
N-(2-Hydroxymethyl-3-Chloro-4-Hydroxyphenyl)-Anthranilic Acid beta-glucuronidase | H2O + N-(2-Hydroxymethyl-3-Chloro-4-Hydroxyphenyl)-Anthranilic Acid => D-glucuronate + H+ + Tolfenamic Acid 2A | cytosol | - | 869669.4.2837_56.peg | -
N-(2-Formyl-3-Chlorophenyl) Anthranilic Acid beta-glucuronidase | H2O + N-(2-Formyl-3-Chlorophenyl) Anthranilic Acid => D-glucuronate + H+ + Tolfenamic Acid 3 | cytosol | - | 869669.4.2837_56.peg | -
Tolfenamic Acid M4A beta-glucuronidase | H2O + Tolfenamic Acid M4A => D-glucuronate + H+ + Tolfenamic Acid 1A | cytosol | - | 869669.4.2837_56.peg | -
N-(2-Methyl-3- Chloro-4-Hydroxyphenyl)-Anthranilic Acid beta-glucuronidase | H2O + N-(2-Methyl-3- Chloro-4-Hydroxyphenyl)-Anthranilic Acid => D-glucuronate + H+ + Tolfenamic Acid 1A | cytosol | - | 869669.4.2837_56.peg | -
Tolfenamic Acid M5A beta-glucuronidase | H2O + Tolfenamic Acid M5A => D-glucuronate + Tolfenamic Acid 1B | cytosol | - | 869669.4.2837_56.peg | -
Tolfenamic Acid M5B beta-glucuronidase | H2O + Tolfenamic Acid M5B => D-glucuronate + N-(2-Methyl-3-Chloro-5-Hydroxyphenyl)-Anthranilic Acid | cytosol | - | 869669.4.2837_56.peg | -
N-(2-Methyl-3-Chloro-5-Hydroxyphenyl)-Anthranilic Acid beta-glucuronidase | H2O + N-(2-Methyl-3-Chloro-5-Hydroxyphenyl)-Anthranilic Acid => D-glucuronate + H+ + Tolfenamic Acid 1B | cytosol | - | 869669.4.2837_56.peg | -
N-(2-Carboxy-3-Chlorophenyl)-Anthranilic Acid beta-glucuronidase | H2O + N-(2-Carboxy-3-Chlorophenyl)-Anthranilic Acid => D-glucuronate + H+ + Tolfenamic Acid 4 | cytosol | - | 869669.4.2837_56.peg | -
N-(2-Methyl-3-Chloro-4-Metoxyphenyl)-Anthranilic Acid beta-glucuronidase | H2O + N-(2-Methyl-3-Chloro-4-Metoxyphenyl)-Anthranilic Acid => D-glucuronate + H+ + Tolfenamic Acid 1X | cytosol | - | 869669.4.2837_56.peg | -
Telmisartan Glucuronide beta-glucuronidase | H2O + Telmisartan Glucuronide => D-glucuronate + H+ + Telmisartan | cytosol | - | 869669.4.2837_56.peg | -
Tolcapone N-Acetyl Amino Glucuronide beta-glucuronidase | H2O + Tolcapone N-Acetyl Amino Glucuronide => D-glucuronate + Tolcapone N-Acetyl Amino Metabolite | cytosol | - | 869669.4.2837_56.peg | -
Tolcapone Amine Glucuronide beta-glucuronidase | H2O + Tolcapone Amine Glucuronide => D-glucuronate + Tolcapone Amine Derivative | cytosol | - | 869669.4.2837_56.peg | -
Tolcapone 3-Beta-D-Glucuronide beta-glucuronidase | H2O + Tolcapone 3-Beta-D-Glucuronide => D-glucuronate + Tolcapone | cytosol | - | 869669.4.2837_56.peg | -
Tempol 1-O-Glucuronide And 4-O-Glucoside beta-glucuronidase | H2O + Tempol 1-O-Glucuronide And 4-O-Glucoside => D-glucuronate + H+ + Tempol 4-O-Glucoside | cytosol | - | 869669.4.2837_56.peg | -
Tempol 4-O-Glucuronide beta-glucuronidase | H2O + Tempol 4-O-Glucuronide => D-glucuronate + H+ + Tempol Hydroxylamine | cytosol | - | 869669.4.2837_56.peg | -
thiomethyl-sulphoxide-acetaminophen-glucuronide beta-glucuronidase | H2O + thiomethyl-sulphoxide-acetaminophen-glucuronide => D-glucuronate + thiomethyl-sulphoxide-conjugate-acetaminophen | cytosol | - | 869669.4.2837_56.peg | -
Eltrombopag M3 (Glucuronide Conjugate) beta-glucuronidase | 2 S-Adenosyl-L-homocysteine + Eltrombopag M3 (Glucuronide Conjugate) + 4 H+ + 2 NADH => 2 S-Adenosyl-L-methionine + D-glucuronate + 2 NAD+ + Sb-611855 (Intermediate Of M3) | cytosol | - | 869669.4.2837_56.peg | -
glucuronide-conjugate of 3-methoxy-acetaminophen beta-glucuronidase | S-Adenosyl-L-methionine + glucuronide-conjugate of 3-methoxy-acetaminophen + H2O => 3-methoxy-acetaminophen + S-Adenosyl-L-homocysteine + D-glucuronate + H+ | cytosol | - | 869669.4.2837_56.peg | -

Subsystem: Drug metabolism